Gut microbiome atlas model msp_1523: Butanoate metabolism
Organism: Desulfovibrio sp. Dsv1 (metagenomic species pangenome msp_1523)
5 reactions.
The model file names no subsystems; reactions are grouped by the subsystem or pathway that their identifiers have in BiGG, VMH, KEGG or MetaCyc, so a group may be only a fragment of its pathway.

- NAD + CoA + Butanal -> NADH + H+ + Butyryl-CoA in the cytosol. butyraldehyde:NAD+ oxidoreductase (CoA-acetylating) (EC 1.2.1.10, 1.2.1.57), no gene assigned.
- Phosphate + H+ + Butyryl-CoA <-> CoA + Butanoylphosphate in the cytosol. Butanoyl-CoA:orthophosphate butanoyltransferase (EC 2.3.1.19), no gene assigned.
- H2O + Acetoacetyl-CoA -> CoA + H+ + Acetoacetate in the cytosol. Acetoacetyl-CoA hydrolase (EC 3.1.2.11), no gene assigned.
- H2O + Glutaconyl-1-CoA <-> 2-Hydroxyglutaryl-CoA in the cytosol. rxn02768 (EC 4.2.1.-), no gene assigned.
- Acetyl-CoA + 2-Hydroxyglutarate <-> Acetate + 2-Hydroxyglutaryl-CoA in the cytosol. (E)-Glutaconate CoA-transferase (EC 2.8.3.12), no gene assigned.